Organism: Homo sapiens
Category: Metabolite Pathway / Metabolic

Description:
A triglyceride (TG, triacylglycerol, TAG, or triacylglyceride) is an ester derived from glycerol and three fatty acids. Triglycerides are the main constituents of body fat in humans and other animals, as well as vegetable fat. They are also present in the blood to enable the bidirectional transference of adipose fat and blood glucose from the liver, and are a major component of human skin oils. (Wikipedia) De novo biosynthesis of triglycerides is also known as the phosphatidic acid pathway, and it is mainly associated with the liver and adipose tissue. All membrane-localized enzymes are coloured dark green in the image. First, dihydroxyacetone phosphate (or glycerone phosphate) from glycolysis is used by the cytosolic enzyme glycerol-3-phosphate dehydrogenase [NAD(+)] to synthesize sn-glycerol 3-phosphate. Second, the mitochondrial outer membrane enzyme glycerol-3-phosphate acyltransferase esterifies an acyl-group to the sn-1 position of sn-glycerol 3-phosphate to form 1-acyl-sn-glycerol 3-phosphate (lysophosphatidic acid or LPA). The next three steps are localized to the endoplasmic reticulum membrane. The enzyme 1-acyl-sn-glycerol-3-phosphate acyltransferase converts LPA into phosphatidic acid (1,2-diacyl-sn-glycerol 3-phosphate) by esterifying an acyl-group to the sn-2 position of the glycerol backbone. Next, magnesium-dependent phosphatidate phosphatase catalyzes the conversion of phosphatidic acid into diacylglycerol. Last, the enzyme diacylglycerol O-acyltransferase synthesizes triacylglycerol from diacylglycerol and a fatty acyl-CoA.

Proteins:
Glycerol-3-phosphate acyltransferase 1, mitochondrial (GPAM, Q9HCL2); Glycerol-3-phosphate dehydrogenase [NAD(+)], cytoplasmic (GPD1, P21695); 1-acyl-sn-glycerol-3-phosphate acyltransferase alpha (AGPAT1, Q99943); Diacylglycerol O-acyltransferase 1 (DGAT1, O75907); Phosphatidate phosphatase LPIN1 (LPIN1, Q14693)

Metabolites:
Arachidonyl-CoA; Coenzyme A; DG(15:0/24:0/0:0); Dihydroxyacetone phosphate; Glycerol 3-phosphate; Hydrogen Ion; LPA(15:0/0:0); NAD; NADH; PA(15:0/24:0); Pentadecanoyl-CoA; Phosphate; TG(15:0/24:0/20:4(5Z,8Z,11Z,14Z)); Tetracosanoyl-CoA; Water

Reactions:
1. NADH + Dihydroxyacetone phosphate + Hydrogen Ion => NAD + Glycerol 3-phosphate; enzyme: Glycerol-3-phosphate dehydrogenase [NAD(+)], cytoplasmic (GPD1)
2. Pentadecanoyl-CoA + Glycerol 3-phosphate => Coenzyme A + LPA(15:0/0:0); enzyme: Glycerol-3-phosphate acyltransferase 1, mitochondrial (GPAM)
3. Tetracosanoyl-CoA + LPA(15:0/0:0) => Coenzyme A + PA(15:0/24:0); enzyme: 1-acyl-sn-glycerol-3-phosphate acyltransferase alpha (AGPAT1)
4. Water + PA(15:0/24:0) => DG(15:0/24:0/0:0) + Phosphate; enzyme: Phosphatidate phosphatase LPIN1 (LPIN1)
5. DG(15:0/24:0/0:0) + Arachidonyl-CoA => Coenzyme A + TG(15:0/24:0/20:4(5Z,8Z,11Z,14Z)); enzyme: Diacylglycerol O-acyltransferase 1 (DGAT1)

Linked pathways:
Glycolysis via Dihydroxyacetone phosphate

References:
PMID 18238778, PMID 21873652, PMID 16214399, PMID 8944226, PMID 24549054, PMID 7772607, PMID 14702039, PMID 17974005

Pathway: De Novo Triacylglycerol Biosynthesis TG(15:0/24:0/20:4(5Z,8Z,11Z,14Z)) (SMP0017091, PW017966)